Cardiolipin Biosynthesis CL(i-13:0/i-14:0/i-19:0/23:0) (SMP0392354)

Organism: Homo sapiens
Category: Metabolite Pathway / Metabolic

Summary
Cardiolipin (CL) is an important component of the inner mitochondrial membrane where it constitutes about 20% of the total lipid composition. It is essential for the optimal function of numerous enzymes that are involved in mitochondrial energy metabolism (Wikipedia). Cardiolipin biosynthesis occurs mainly in the mitochondria, but there also exists an alternative synthesis route for CDP-diacylglycerol that takes place in the endoplasmic reticulum. This second route may supplement this pathway. All membrane-localized enzymes are coloured dark green in the image. First, dihydroxyacetone phosphate (or glycerone phosphate) from glycolysis is used by the cytosolic enzyme glycerol-3-phosphate dehydrogenase [NAD(+)] to synthesize sn-glycerol 3-phosphate. Second, the mitochondrial outer membrane enzyme glycerol-3-phosphate acyltransferase esterifies an acyl-group to the sn-1 position of sn-glycerol 3-phosphate to form 1-acyl-sn-glycerol 3-phosphate (lysophosphatidic acid or LPA). Third, the enzyme 1-acyl-sn-glycerol-3-phosphate acyltransferase converts LPA into phosphatidic acid (PA or 1,2-diacyl-sn-glycerol 3-phosphate) by esterifying an acyl-group to the sn-2 position of the glycerol backbone. PA is then transferred to the inner mitochondrial membrane to continue cardiolipin synthesis. Fourth, magnesium-dependent phosphatidate cytidylyltransferase catalyzes the conversion of PA into CDP-diacylglycerol. Fifth, CDP-diacylglycerol--glycerol-3-phosphate 3-phosphatidyltransferase synthesizes phosphatidylglycerophosphate (PGP). Sixth, phosphatidylglycerophosphatase and protein-tyrosine phosphatase dephosphorylates PGP to form phosphatidylglycerol (PG). Last, cardiolipin synthase catalyzes the synthesis of cardiolipin by transferring a phosphatidyl group from a second CDP-diacylglycerol to PG. It requires a divalent metal cation cofactor.

Reactions among these elements
1. Dihydroxyacetone phosphate + NADH => Glycerol 3-phosphate + NAD; enzyme: Glycerol-3-phosphate dehydrogenase [NAD(+)], cytoplasmic (GPD1)
2. Isotridecanoyl-CoA + Glycerol 3-phosphate => Coenzyme A + LysoPA(i-13:0/0:0); enzyme: Glycerol-3-phosphate acyltransferase (GPAM)
3. LysoPA(i-13:0/0:0) + Isotetradecanoyl-CoA => PA(i-13:0/i-14:0) + Coenzyme A; enzyme: 1-Acyl-sn-glycerol-3-phosphate acyltransferase epsilon (AGPAT5)
4. Cytidine triphosphate + PA(i-13:0/i-14:0) => Pyrophosphate + CDP-DG(i-13:0/i-14:0); enzyme: Phosphatidate cytidylyltransferase 2 (CDS2)
5. CDP-DG(i-13:0/i-14:0) + Glycerol 3-phosphate => PGP(i-13:0/i-14:0) + Cytidine monophosphate; enzyme: CDP-diacylglycerol--glycerol-3-phosphate 3-phosphatidyltransferase, mitochondrial (PGS1)

Proteins
Glycerol-3-phosphate dehydrogenase [NAD(+)], cytoplasmic (GPD1, P21695); 1-Acyl-sn-glycerol-3-phosphate acyltransferase epsilon (AGPAT5, Q9NUQ2); Phosphatidate cytidylyltransferase 2 (CDS2, O95674); CDP-diacylglycerol--glycerol-3-phosphate 3-phosphatidyltransferase, mitochondrial (PGS1, Q32NB8); Phosphatidylglycerophosphatase and protein-tyrosine phosphatase 1 (PTPMT1, Q8WUK0); Cardiolipin synthase (CRLS1, Q9UJA2); Glycerol-3-phosphate acyltransferase

Genes in the diagram
GPAM

Metabolites
CDP-DG(i-13:0/i-14:0); Coenzyme A; Cytidine monophosphate; Cytidine triphosphate; Dihydroxyacetone phosphate; Glycerol 3-phosphate; Hydrogen Ion; Isotetradecanoyl-CoA; Isotridecanoyl-CoA; LysoPA(i-13:0/0:0); NAD; NADH; PA(i-13:0/i-14:0); PG(16:0/16:0); PGP(i-13:0/i-14:0); Phosphate; Pyrophosphate; Water

References
PMID 16678169, PMID 21173190, PMID 22409430, PMID 16460752, PMID 24549054, PMID 7772607, PMID 14702039, PMID 17974005